Cardiolipin Biosynthesis CL(19:1(9Z)/16:1(9Z)/19:1(9Z)/16:1(9Z)) (SMP0670517)

Organism: Escherichia coli (strain SE11)
Category: Metabolite Pathway / Metabolic
Propagated by homology from SMP0641544

Description
Phospholipids are membrane components in E. coli. The major phospholipids of E. coli are phosphatidylethanolamine, phosphatidylglycerol, and cardiolipin. All phospholipids contain sn-glycerol-3-phosphate esterified with fatty acids at the sn-1 and sn-2 positions. The reaction starts from a glycerone phosphate (dihydroxyacetone phosphate) produced in glycolysis. The glycerone phosphate is transformed into an sn-glycerol 3-phosphate (glycerol 3 phosphate) by NADPH-driven glycerol-3-phosphate dehydrogenase. sn-Glycerol 3-phosphate is transformed to a 1-acyl-sn-glycerol 3-phosphate (lysophosphatidic acid). This can be achieved by an sn-glycerol-3-phosphate acyltransferase that interacts either with a long-chain acyl-CoA or with an acyl-[acp]. The 1-acyl-sn-glycerol 3-phosphate is transformed into a 1,2-diacyl-sn-glycerol 3-phosphate (phosphatidic acid) through a 1-acylglycerol-3-phosphate O-acyltransferase. This compound is then converted into a CPD-diacylglycerol through a CTP phosphatidate cytididyltransferase. CPD-diacylglycerol can be transformed either into an L-1-phosphatidylserine or an L-1-phosphatidylglycerol-phosphate through a phosphatidylserine synthase or a phosphatidylglycerophosphate synthase, respectively. The L-1-phosphatidylserine transforms into L-1-phosphatidylethanolamine through a phosphatidylserine decarboxylase. On the other hand, L-1-phosphatidylglycerol-phosphate gets transformed into an L-1-phosphatidyl-glycerol through a phosphatidylglycerophosphatase. These 2 products combine to produce a cardiolipin and an ethanolamine. The L-1 phosphatidyl-glycerol can also interact with cardiolipin synthase resulting in a glycerol and a cardiolipin.